One subsystem of 999420.3 (emmamglass/ProbioticsAndWomensHealth), a genome-scale metabolic model of Parabacteroides merdae CL03T12C32: 13 reactions and 18 genes.
The model file names no subsystems; reactions are grouped by the subsystem or pathway that their identifiers have in BiGG, VMH, KEGG or MetaCyc, so a group may be only a fragment of its pathway.
Gene identifiers with a prefix, such as caci:CLOAM1417, appear to be sequence matches in KEGG and can belong to other species.

- H2O + UDP-2,3-bis(3-hydroxytetradecanoyl)glucosamine -> 2 H+ + UMP + Lipid X in the cytosol. Udp-2,3-Diacylglucosamine Pyrophosphatase (EC 3.6.1.54), encoded by caci:CLOAM1417 or pdi:BDI_2591.
- UDP-2,3-bis(3-hydroxytetradecanoyl)glucosamine + Lipid X <-> Lipid A disaccharide + UDP in the cytosol. Udp-2,3-Bis(3-Hydroxytetradecanoyl)Glucosamine:2,3-Bis-(3-Hydroxytetradecanoyl)-Alpha-D-Glucosaminyl-1-Phosphate 2,3-Bis(3-Hydroxytetradecanoyl)-Glucosaminyltransferase (EC 2.4.1.182), encoded by bacc:BRDCF_p905 or pdi:BDI_2636.
- ATP + Lipid A disaccharide <-> ADP + H+ + Lipid IV(A) in the cytosol. Lipid-A 4'-Kinase (EC 2.7.1.130), encoded by parc:CI960_02970.
- CMP-KDO + Lipid IV(A) <-> KDO-lipid IV(A) + CMP + H+ in the cytosol. Cmp-3-Deoxy-D-Manno-Oct-2-Ulosonate:Lipid Iva 3-Deoxy-D-Manno-Oct-2-Ulosonate Transferase (EC 2.4.99.12), encoded by parc:CI960_17625 or hor:Hore_18890.
- CMP-KDO + KDO-lipid IV(A) <-> kdo2-lipid iva + CMP + H+ in the cytosol. Cmp-3-Deoxy-D-Manno-Oct-2-Ulosonate:(Kdo)-Lipid Iva 3-Deoxy-D-Manno-Oct-2-Ulosonate Transferase (EC 2.4.99.13), encoded by parc:CI960_17625 or hor:Hore_18890.
- kdo2-lipid iva + Dodecanoyl-ACP <-> Lauroyl-KDO2-lipid IV(A) + ACP in the cytosol. LAUROYLACYLTRAN-RXN (EC 2.3.1.-, 2.3.1.241), encoded by pdi:BDI_0047.
- kdo2-lipid a + ACP <-> Lauroyl-KDO2-lipid IV(A) + Myristoyl-ACP in the cytosol. Endotoxin Synthesis (myristoyl transferase) (EC 2.3.1.-), encoded by btrh:F543_17070.
- UDP-2,3-bis(3-hydroxytetradecanoyl)glucosamine + ACP <-> UDP-3-O-(beta-hydroxymyristoyl)-D-glucosamine + HMA in the cytosol. (3R)-3-Hydroxymyristoyl-[Acyl-Carrier Protein]:Udp-3-O-[(3R)-3-Hydroxymyristoyl]-Alpha-D-Glucosamine N-Acetyltransferase (EC 2.3.1.191), encoded by parc:CI960_16955.
- H2O + UDP-3-O-(beta-hydroxymyristoyl)-N-acetylglucosamine <-> Acetate + UDP-3-O-(beta-hydroxymyristoyl)-D-glucosamine in the cytosol. LpxC deacetylase (EC 3.5.1.108), encoded by parc:CI960_16960.
- UDP-N-acetylglucosamine + H+ + HMA <-> UDP-3-O-(beta-hydroxymyristoyl)-N-acetylglucosamine + ACP in the cytosol. (R)-3-Hydroxytetradecanoly-[Acyl-Carrier-Protein]:Udp-N-Acetyl-Glucosamine 3-O-(3-Hydroxytetradecanoyl)Transferase (EC 2.3.1.129), encoded by pdi:BDI_0384 or pdi:BDI_2106.
- H2O + Phosphoenolpyruvate + D-Arabinose5-phosphate -> Phosphate + 3-Deoxy-D-manno-octulosonate8-phosphate in the cytosol. 2-Dehydro-3-deoxy-D-octonate-8-phosphate (EC 2.5.1.55, 4.1.2.16), encoded by parc:CI960_04845.
- 3-Deoxy-D-manno-octulosonate8-phosphate + H2O -> Phosphate + KDO in the cytosol. 3-Deoxy-Manno-Octulosonate-8-Phosphatase (EC 3.1.3.45), encoded by era:ERE_05920 or pdi:BDI_0168.
- KDO + CTP -> CMP-KDO + PPi + H+ in the cytosol. CTP:3-deoxy-D-manno-octulosonate cytidylyltransferase (EC 2.7.7.38), encoded by lyj:FKV23_08795 or parc:CI960_12390.

Subsystem: Lipopolysaccharide biosynthesis